A KEGG organism pathway
Organism: Sulfitobacter sp. TCYB15 (Prokaryotes > Bacteria > Alphaproteobacteria > Sulfitobacter)
Derived from the reference map by orthology, which does not show that the pathway is active here.
Only part of this genome's gene assignments is listed here.

Reactions
  Homogentisate => 4-Maleylacetoacetate. Homogentisate + Oxygen <=> 4-Maleylacetoacetate (R02519, EC 1.13.11.5). Catalysed by homogentisate 1,2-dioxygenase: hmgA (ABM428_16465).
  4-Fumarylacetoacetate => Fumarate + Acetoacetate. Acetoacetate + Fumarate <=> 4-Fumarylacetoacetate + H2O (R01364, EC 3.7.1.2). Catalysed by fumarylacetoacetase: fahA (ABM428_14070).
  Acrylonitrile => Acrylamide. Acrylamide <=> Acrylonitrile + H2O (R05379, EC 4.2.1.84). Catalysed by nitrile hydratase subunit alpha: nthA (ABM428_15370); nitrile hydratase subunit beta: nthB (ABM428_15375).
  Acrylamide => Acrylic acid. Acrylic acid + Ammonia <=> Acrylamide + H2O (R05551, EC 3.5.1.4). Catalysed by amidase: ABM428_08800.
  Phenylacetonitrile => 2-Phenylacetamide. Phenylacetonitrile + H2O <=> 2-Phenylacetamide (R07854, EC 4.2.1.84). Catalysed by nitrile hydratase subunit alpha: nthA; nitrile hydratase subunit beta: nthB.
  2-Phenylacetamide => Phenylacetic acid. 2-Phenylacetamide + H2O <=> Phenylacetic acid + Ammonia (R02540, EC 3.5.1.4). Catalysed by amidase: ABM428_08800.

Name of this pathway: Styrene degradation - Sulfitobacter sp. TCYB15
KEGG pathway suly00643
Class: Metabolism > Xenobiotics biodegradation and metabolism
